One subsystem of MEint2729Balanced (celawson87/reverseEcology), a genome-scale metabolic model of an organism or community that the file does not name: 4 reactions and 2 genes.

- O2 + S-Dihydroorotate -> H2O2 + Orotate in the cytoplasm. (S)-Dihydroorotate:oxygen oxidoreductase (EC 1.3.3.1, 1.3.99.11), encoded by unknown gene and kb|g.236111.CDS.799.
- Ubiquinone-8 + S-Dihydroorotate -> Ubiquinol-8 + Orotate in the cytoplasm. dihydoorotic acid dehydrogenase (quinone8) (EC 1.3.3.1), encoded by unknown gene and kb|g.236111.CDS.799.
- PPi + Orotidylic acid -> PRPP + Orotate in the cytoplasm. Orotidine-5'-phosphate:pyrophosphate phosphoribosyltransferase (EC 2.4.2.10), encoded by kb|g.236111.CDS.1471.
- Menaquinone 8 + S-Dihydroorotate -> Menaquinol 8 + Orotate in the cytoplasm. dihydroorotic acid (menaquinone-8) (EC 1.3.3.1), encoded by unknown gene and kb|g.236111.CDS.799.

Subsystem: De Novo Pyrimidine Synthesis|YgfZ